Reactions with no subsystem in an organism or community that the file does not name
Subsystem of bin_57_operams (gzampieri/coco_paper), a genome-scale metabolic model of an organism or community that the file does not name. It holds 17 reactions and 19 genes.

reaction | equation | compartment | EC | gene rule | PMID
Alcohol dehydrogenase (ethanol, NADP) | Acetaldehyde + H+ + NADPH -> Ethanol + NADP+ | cytosol | 1.1.1.71 | bin_57_operams__12_19 | -
Cysteine transaminase irreversible | L-Glutamate + Mercaptopyruvate -> 2-Oxoglutarate + L-Cysteine | cytosol | 2.6.1.3 | - | -
Cysteine lyase (nadph) | L-Cysteine + H+ + NADPH -> L-Alanine + Hydrogen sulfide + NADP+ | cytosol | - | bin_57_operams__15_1 | -
Biomass reaction | 0.00021571 10-Formyltetrahydrofolate + 0.0241827 2-O-(3'-hydroxy)phytanyl-3-O-phytanyl-sn-glycero-l-phosphoethanolamine + 0.0241827 2-O-(3'-hydroxy)phytanyl-3-O-phytanyl-sn-glycerol-1-phospho-3'-sn-glycerol + 0.0241827 2-O-(3'-hydroxyl)phytanyl-3-O-phytanyl-sn-glycero-1-phospho-myo-inositol + 0.0241827 2-O-(3'-hydroxy)phytanyl-3-O-phytanyl-sn-glycero-l-phosphoserine + 0.496896 L-Alanine + 0.00021571 S-Adenosyl-L-methionine + 0.286122 L-Arginine + 0.233175 L-Asparagine + 0.233175 L-Aspartate + 52.3555 ATP + 0.00503485 Calcium + 0.00503485 Chloride + 0.00055717 CoA + 9.6731e-05 Co2+ + 0.129144 CTP + 0.000685823 Cu2+ + 0.0885862 L-Cysteine + 0.0253106 DATP + 0.0261338 DCTP + 0.0261338 DGTP + 0.0241827 2,3-O-phytanyl-sn-glycero-1-phosphoethanolamine + 0.0241827 2,3-di-O-phytanyl-sn-glycerol-1-phospho-3'-sn-glycerol + 0.0241827 2,3-O-phytanyl-sn-glycero-1-phospho-myo-inositol + 0.0241827 2,3-O-phytanyl-sn-glycero-1-phosphoserine + 0.0253106 DTTP + 0.00021571 FAD + 0.00649548 Fe2+ + 0.00755275 Fe3+ + 0.0241827 Glucosaminyl archaetidyl-myo-inositol + 0.254557 L-Glutamine + 0.254557 L-Glutamate + 0.592611 Glycine + 0.208064 GTP + 47.0127 H2O + 0.091641 L-Histidine + 0.281032 L-Isoleucine + 0.188812 Potassium + 0.435803 L-Leucine + 0.331943 L-Lysine + 0.148662 L-Methionine + 0.00839141 Magnesium + 0.00021571 5,10-Methylenetetrahydrofolate + 0.000668411 Mn2+ + 9.6731e-05 Menaquinol 8 + 0.00177114 NAD+ + 0.000432387 NADP+ + 0.179209 L-Phenylalanine + 0.213829 L-Proline + 0.00021571 Pyridoxal 5'-phosphate + 0.00021571 Riboflavin + 0.208738 L-Serine + 0.00419619 Sulfate + 0.00021571 5,6,7,8-Tetrahydrofolate + 0.00021571 Thiamine diphosphate + 0.245394 L-Threonine + 0.0549848 L-Tryptophan + 0.133388 L-Tyrosine + 0.139393 UTP + 0.409329 L-Valine + 0.000329853 Zinc -> 52.1864 ADP + 52.1864 H+ + 52.1822 Phosphate + 0.748604 Diphosphate | cytosol | - | - | -
6 deoxy 5 ketofructose 1 phosphate synthase 2 (from fdp) | D-Fructose 1,6-bisphosphate + Methylglyoxal -> Glyceraldehyde 3-phosphate + 6-deoxy-5-ketofructose 1-phosphate | cytosol | 2.2.1.11 | - | -
GAPD nadp | Glyceraldehyde 3-phosphate + NADP+ + Phosphate <-> 3-Phospho-D-glyceroyl phosphate + H+ + NADPH | cytosol | 1.2.1.59 | bin_57_operams__7_12 | -
Phosphoglycerate kinase | 3-Phospho-D-glyceroyl phosphate + ADP <-> 3-Phospho-D-glycerate + ATP | cytosol | - | bin_57_operams__12_56 | -
F4H2O | O2 + 2 Coenzyme ferredoxin 420-2 (reduced) -> 2 H2O + 2 Coenzyme ferredoxin 420-2 (oxidized) | cytosol | - | bin_57_operams__15_17 or bin_57_operams__5_139 | -
IMP cyclohydrolase | 5-Formamido-1-(5-phospho-D-ribosyl)imidazole-4-carboxamide -> H2O + IMP | cytosol | 3.5.4.10 | bin_57_operams__1_11 | -
Acetohydroxy acid isomeroreductase | (S)-2-Acetolactate + H+ + NADPH -> (R)-2,3-Dihydroxy-3-methylbutanoate + NADP+ | cytosol | 1.1.1.86 | bin_57_operams__4_174 | -
RBPI | D-Ribose 1,5-bisphosphate -> D-Ribulose 1,5-bisphosphate | cytosol | 5.3.1.29 | bin_57_operams__4_90 | -
ECHH 0 | H2 + 2 Ferredoxin (oxidized) 2[4Fe-4S] <-> 2 H+ + 2 Ferredoxin (reduced) 2[4Fe-4S] | cytosol | - | - | -
Ferredoxin : nadp reductase | H+ + NADH + 2 NADP+ + Ferredoxin (reduced form 4:2) -> NAD+ + 2 NADPH + Ferredoxin (oxidized form 4:2) | cytosol | - | bin_57_operams__8_1 | -
Pyruvate synthase | CoA + Pyruvate + Ferredoxin (oxidized form 4:2) <-> Acetyl-CoA + CO2 + H+ + Ferredoxin (reduced form 4:2) | cytosol | - | bin_57_operams__4_5 and bin_57_operams__4_6 and bin_57_operams__4_7 | -
Hydroxymethylglutaryl CoA synthase (ir) | Acetoacetyl-CoA + Acetyl-CoA + H2O -> CoA + H+ + Hydroxymethylglutaryl CoA C27H39N7O20P3S | cytosol | 2.3.3.10 | bin_57_operams__17_19 | -
Hydroxymethylglutaryl CoA reductase (ir) | 2 H+ + 2 NADPH + Hydroxymethylglutaryl CoA C27H39N7O20P3S -> CoA + 2 NADP+ + R Mevalonate | cytosol | 1.1.1.34 | bin_57_operams__17_23 | -
Nitrogenase | 16 ATP + 16 H2O + 4 Ferredoxin (reduced form 4:2) + Nitrogen -> 16 ADP + 6 H+ + H2 + 2 Ammonium + 16 Phosphate + 4 Ferredoxin (oxidized form 4:2) | cytosol | - | (bin_57_operams__22_14 and bin_57_operams__5_135) or (bin_57_operams__3_5 and bin_57_operams__5_135) or (bin_57_operams__22_14 and bin_57_operams__3_6 and bin_57_operams__5_135) or (bin_57_operams__3_5 and bin_57_operams__3_6 and bin_57_operams__5_135) | -

Genes: bin_57_operams__12_19, bin_57_operams__15_1, bin_57_operams__15_17, bin_57_operams__5_139, bin_57_operams__8_1, bin_57_operams__7_12, bin_57_operams__17_23, bin_57_operams__17_19, bin_57_operams__1_11, bin_57_operams__4_174, bin_57_operams__22_14, bin_57_operams__5_135, bin_57_operams__3_5, bin_57_operams__3_6, bin_57_operams__12_56, bin_57_operams__4_5, bin_57_operams__4_6, bin_57_operams__4_7, bin_57_operams__4_90